One subsystem of AGORA 1.03 Coprococcus catus GD/7, a genome-scale metabolic model of Coprococcus catus GD/7: 138 reactions and 118 genes.

1. Demand for ATP, Cytosolic
   ATP + H2O → ADP + H+ + phosphate  (cytosol)

2. DNA replication
   → DNA replication  (cytosol)
   Genes: g.3102.peg.3118 and (g.3102.peg.2017 or g.3102.peg.1843) and (g.3102.peg.1616 or g.3102.peg.557) and g.3102.peg.2184 and unknown gene and g.3102.peg.283 and (g.3102.peg.55 or g.3102.peg.3209 or g.3102.peg.1959 or g.3102.peg.2974) and g.3102.peg.2869 and g.3102.peg.965 and g.3102.peg.1006 and g.3102.peg.2467 and g.3102.peg.589 and g.3102.peg.1944 and (g.3102.peg.2494 or g.3102.peg.1242) and g.3102.peg.1658 and (g.3102.peg.2391 or g.3102.peg.2336 or g.3102.peg.2271) and unknown gene and g.3102.peg.1988 and g.3102.peg.799 and unknown gene and g.3102.peg.781 and g.3102.peg.109 and (g.3102.peg.431 or g.3102.peg.2031 or g.3102.peg.1734)

3. Protein biosynthesis
   → Protein biosynthesis  (cytosol)
   Genes: g.3102.peg.3276 and g.3102.peg.233 and unknown gene and g.3102.peg.990 and g.3102.peg.392 and g.3102.peg.563 and g.3102.peg.2201 and g.3102.peg.436 and g.3102.peg.135 and g.3102.peg.462 and g.3102.peg.660 and g.3102.peg.351 and g.3102.peg.818 and g.3102.peg.956 and g.3102.peg.2625 and g.3102.peg.1657 and g.3102.peg.763 and g.3102.peg.2196 and g.3102.peg.200 and g.3102.peg.566 and g.3102.peg.954 and g.3102.peg.304 and g.3102.peg.717 and g.3102.peg.1996 and g.3102.peg.107 and g.3102.peg.588 and g.3102.peg.470 and g.3102.peg.92 and g.3102.peg.869 and g.3102.peg.844 and g.3102.peg.261 and g.3102.peg.49 and g.3102.peg.607 and g.3102.peg.2207 and g.3102.peg.285 and g.3102.peg.1567 and g.3102.peg.519 and g.3102.peg.265 and g.3102.peg.568 and g.3102.peg.687 and unknown gene and g.3102.peg.1182 and g.3102.peg.131 and g.3102.peg.3050 and g.3102.peg.2797 and g.3102.peg.2821 and g.3102.peg.698 and g.3102.peg.4 and g.3102.peg.2799 and g.3102.peg.378 and g.3102.peg.583 and g.3102.peg.296 and g.3102.peg.53 and (g.3102.peg.534 or g.3102.peg.777) and g.3102.peg.1581 and g.3102.peg.507 and g.3102.peg.2867 and g.3102.peg.2632 and g.3102.peg.169 and g.3102.peg.266 and g.3102.peg.826 and unknown gene and g.3102.peg.255 and g.3102.peg.2926 and g.3102.peg.998 and g.3102.peg.974 and g.3102.peg.1170 and (g.3102.peg.3218 or g.3102.peg.2128) and g.3102.peg.969 and g.3102.peg.1583 and g.3102.peg.17 and g.3102.peg.719 and g.3102.peg.2486 and g.3102.peg.1498 and g.3102.peg.795 and g.3102.peg.157 and g.3102.peg.994

4. RNA transcription
   → RNA transcription  (cytosol)
   Genes: g.3102.peg.585 and unknown gene and g.3102.peg.2182 and g.3102.peg.2996 and unknown gene and g.3102.peg.725 and g.3102.peg.3032 and g.3102.peg.153 and g.3102.peg.484 and (g.3102.peg.1095 or g.3102.peg.549) and g.3102.peg.504 and g.3102.peg.41 and g.3102.peg.629

Boundary reactions, cytosol, leaves the system: 5-Methylthio-D-ribose; L-homocysteine.

Boundary reactions, cytosol, both ways: 4,5-dihydroxy-2,3-pentanedione; Produced biomass; Peptidoglycan polymer (n-1 subunits).

Boundary reactions, extracellular space, both ways: 1,2-Diacyl-sn-glycerol (dioctadecanoyl, n-C18:0); meso-2,6-Diaminoheptanedioate; 3-methyl-2-oxopentanoate; chenodeoxycholate; acetate; acetoacetate; acetaldehyde; N-acetyl-D-glucosamine; Adenosylcobalamin; L-alanine; L-alanyl-L-aspartate; L-alanyl-L-glutamine; L-alanyl-L-glutamate; L-alanylglycine; L-alanyl-L-histidine; L-alanyl-L-leucine; L-alanyl-L-threonine; AMP; L-arabinose; Arbutin; L-argininium(1+); Arsenobetaine; L-asparagine; L-aspartate(1-); (R)-3-hydroxybutyrate; Biotin; butyrate; calcium(2+); Cob(I)alamin; Cob(II)alamin; Cadmium; L-cysteinylglycine; Cholate; Citrate; Chloride; carbon dioxide; Co2+; chromate; Cu2+; L-cysteine; Deoxycytidine; glycochenodeoxycholate; 2-deoxy-D-ribose; ethanol; Fe2+; Fe3+; Folate; Formate; D-Fructose; galactitol; D-Glucosamine; glycolaldehyde; glycocholate; D-glucose; L-glutamine; L-glutamate(1-); Glycine; Glycyl-L-asparagine; Glycyl-L-aspartate; glycine betaine; Glycerol; Gly-Cys; Glycyl-L-glutamine; Glycyl-L-glutamate; Glycylleucine; Glycyl-L-methionine; Glycylphenylalanine; Glycylproline; Glycyl-L-tyrosine; Guanine; proton; Hydrogen; Water; Hydrogen sulfide; Hg2+; L-histidine; Hypoxanthine; L-isoleucine; potassium; (S)-lactate; L-leucine; L-lysinium(1+); Maltose; D-Mannose; D-Methionine; L-methionine; L-methionyl-L-alanine; L-methionine-R-sulfoxide; L-Methionine Sulfoxide; magnesium; Mn2+; D-Mannitol; Menaquinone 7; Nitrogen; Sodium; Nicotinate; Ammonium; O2; Lead; L-phenylalanine; Protoheme; hydrogenphosphate; (R)-Pantothenate; propionate; L-proline; Putrescine; Pyridoxamine; Pyridoxal; Pyridoxine; D-ribose; Salicin; D-glucitol; L-serine; Siroheme; sulfate; Spermidine; Succinate; Sucrose; Taurine; taurocholate; taurochenodeoxycholate; Thiamin; L-threonine; Trehalose; L-tryptophan; L-tyrosine; uracil; L-valine; Zinc.

Genes: g.3102.peg.3118, g.3102.peg.2017, g.3102.peg.1843, g.3102.peg.1616, g.3102.peg.557, g.3102.peg.2184, g.3102.peg.283, g.3102.peg.55, g.3102.peg.3209, g.3102.peg.1959, g.3102.peg.2974, g.3102.peg.2869, g.3102.peg.965, g.3102.peg.1006, g.3102.peg.2467, g.3102.peg.589, g.3102.peg.1944, g.3102.peg.2494, g.3102.peg.1242, g.3102.peg.1658, g.3102.peg.2391, g.3102.peg.2336, g.3102.peg.2271, g.3102.peg.1988, g.3102.peg.799, g.3102.peg.781, g.3102.peg.109, g.3102.peg.431, g.3102.peg.2031, g.3102.peg.1734, g.3102.peg.3276, g.3102.peg.233, g.3102.peg.990, g.3102.peg.392, g.3102.peg.563, g.3102.peg.2201, g.3102.peg.436, g.3102.peg.135, g.3102.peg.462, g.3102.peg.660, g.3102.peg.351, g.3102.peg.818, g.3102.peg.956, g.3102.peg.2625, g.3102.peg.1657, g.3102.peg.763, g.3102.peg.2196, g.3102.peg.200, g.3102.peg.566, g.3102.peg.954, g.3102.peg.304, g.3102.peg.717, g.3102.peg.1996, g.3102.peg.107, g.3102.peg.588, g.3102.peg.470, g.3102.peg.92, g.3102.peg.869, g.3102.peg.844, g.3102.peg.261, g.3102.peg.49, g.3102.peg.607, g.3102.peg.2207, g.3102.peg.285, g.3102.peg.1567, g.3102.peg.519, g.3102.peg.265, g.3102.peg.568, g.3102.peg.687, g.3102.peg.1182, g.3102.peg.131, g.3102.peg.3050, g.3102.peg.2797, g.3102.peg.2821, g.3102.peg.698, g.3102.peg.4, g.3102.peg.2799, g.3102.peg.378, g.3102.peg.583, g.3102.peg.296, g.3102.peg.53, g.3102.peg.534, g.3102.peg.777, g.3102.peg.1581, g.3102.peg.507, g.3102.peg.2867, g.3102.peg.2632, g.3102.peg.169, g.3102.peg.266, g.3102.peg.826, g.3102.peg.255, g.3102.peg.2926, g.3102.peg.998, g.3102.peg.974, g.3102.peg.1170, g.3102.peg.3218, g.3102.peg.2128, g.3102.peg.969, g.3102.peg.1583, g.3102.peg.17, g.3102.peg.719, g.3102.peg.2486, g.3102.peg.1498, g.3102.peg.795, g.3102.peg.157, g.3102.peg.994, g.3102.peg.585, g.3102.peg.2182, g.3102.peg.2996, g.3102.peg.725, g.3102.peg.3032, g.3102.peg.153, g.3102.peg.484, g.3102.peg.1095, g.3102.peg.549, g.3102.peg.504, g.3102.peg.41, g.3102.peg.629

Subsystem: Exchange/demand reaction